KBase model GCF_000008625.1, a genome-scale metabolic model of Aquifex aeolicus VF5: subsystems with one or two reactions
The model file names no subsystems; reactions are grouped by the subsystem or pathway that their identifiers have in BiGG, VMH, KEGG or MetaCyc, so a group may be only a fragment of its pathway.

1. 2-phenylacetamide amidohydrolase, EC 3.5.1.4
   H2O + H+ + 2-Phenylacetamide <=> NH3 + PACT  (cytosol)
   Genes: aq_103
2. L-Phenylalanine:2-oxoglutarate aminotransferase, EC 2.6.1.1, 2.6.1.5, 2.6.1.57
   2-Oxoglutarate + L-Phenylalanine <=> L-Glutamate + Phenylpyruvate  (cytosol)
   Genes: aq_2084
Subsystem: Phenylalanine metabolism

1. D-arabinose-5-phosphate aldose-ketose-isomerase, EC 5.3.1.13
   D-Arabinose5-phosphate <=> D-Ribulose5-phosphate  (cytosol)
   Genes: aq_1546
Subsystem: superpathway of (Kdo)2-lipid A biosynthesis

1. diphosphate phosphohydrolase, EC 3.6.1.1
   H2O + PPi => 2 Phosphate + H+  (cytosol)
   Genes: aq_1547
Subsystem: (aminomethyl)phosphonate degradation

1. H2Ot5
   H2O [cytosol] => H2O [extracellular space]
2. GLUt2
   L-Glutamate [extracellular space] + H+ [extracellular space] <=> L-Glutamate [cytosol] + H+ [cytosol]
   Genes: aq_1330
Subsystem: Transport, Vacuolar

1. dihydroorotic acid (menaquinone-8), EC 1.3.3.1
   S-Dihydroorotate + Menaquinone 8 => Orotate + Menaquinol 8  (cytosol)
   Genes: aq_1305 and aq_046
Subsystem: Purine and Pyrimidine Biosynthesis

1. acyl-CoA:sn-glycerol-3-phosphate 1-O-acyltransferase, EC 2.3.1.15
   Glycerol-3-phosphate + strcoa => CoA + 1-octadecanoyl-sn-glycerol 3-phosphate  (cytosol)
   Genes: aq_676 and aq_1101
Subsystem: superpathway of phospholipid biosynthesis I (bacteria)

1. Sedoheptulose 1,7-bisphosphate D-glyceraldehyde-3-phosphate-lyase, EC 4.1.2.-, 4.1.2.13
   Sedoheptulose 1,7-bisphosphate <=> Glycerone-phosphate + D-Erythrose4-phosphate  (cytosol)
   Genes: aq_1390
2. D-Fructose 6-phosphate:D-glyceraldehyde-3-phosphate glycolaldehyde transferase, EC 2.2.1.1
   D-fructose-6-phosphate + Glyceraldehyde3-phosphate <=> D-Xylulose5-phosphate + D-Erythrose4-phosphate  (cytosol)
   Genes: aq_1765
Subsystem: Carbon fixation in photosynthetic organisms

1. Undecaprenyl-diphospho-N-acetylmuramoyl-(N-acetylglucosamine)-, EC 6.3.1.2
   ATP + NH3 + Undecaprenyl-diphospho-N-acetylmuramoyl-(N-acetylglucosamine)-L-alanyl-D-glutamyl-L-lysyl-D-alanyl-D-alanine => ADP + Phosphate + H+ + Undecaprenyl-diphospho-N-acetylmuramoyl-(N-acetylglucosamine)-L-alanyl-D-glutaminyl-L-lysyl-D-alanyl-D-alanine  (cytosol)
   Genes: aq_111
Subsystem: Peptidoglycan Metabolism

1. Acylamide aminohydrolase, EC 3.5.1.4
   H2O + Benzamide => NH3 + Benzoate  (cytosol)
   Genes: aq_103
Subsystem: Aminobenzoate degradation

1. UTP:alpha-D-glucose-1-phosphate uridylyltransferase, EC 2.7.7.9
   UTP + Glucose-1-phosphate <=> PPi + UDP-glucose  (cytosol)
   Genes: aq_1705
Subsystem: Pentose and glucuronate interconversions

1. ATP:D-tagatose-6-phosphate 1-phosphotransferase, EC 2.7.1.11, 2.7.1.144, 2.7.1.56
   ATP + D-Tagatose 6-phosphate <=> ADP + H+ + D-Tagatose 1,6-biphosphate  (cytosol)
   Genes: aq_1708
2. UDPglucose 4-epimerase, EC 5.1.3.2
   UDP-glucose <=> UDP-galactose  (cytosol)
   Genes: aq_1069
Subsystem: Galactose metabolism

1. ATP:lipoate adenylyltransferase, EC 2.7.7.63
   ATP + Lipoate <=> PPi + Lipoyl-AMP  (cytosol)
   Genes: aq_1952 and aq_1638 and aq_264
Subsystem: Lipoic acid metabolism

1. Superoxide:superoxide oxidoreductase, EC 1.15.1.1
   2 H+ + 2 O2- => O2 + H2O2  (cytosol)
   Genes: aq_1499 or (aq_238 and aq_1050) or aq_1499
Subsystem: superoxide radicals degradation

1. GTP 7,8-8,9-dihydrolase, EC 3.5.4.16
   H2O + GTP => Formate + H+ + 7,8-Dihydroneopterin 3'-triphosphate  (cytosol)
   Genes: aq_239
2. 1,4-dihydroxy-2-naphthoate octaprenyltransferase, EC 2.5.1.74
   1-4-Dihydroxy-2-naphthoate + Farnesylfarnesylgeraniol => CO2 + PPi + 2-Demethylmenaquinol 8  (cytosol)
Subsystem: superpathway of chorismate metabolism

1. 6-Amino-2-oxohexanoate cyclation
   2-Oxo-6-aminocaproate => H2O + H+ + delta1-Piperideine-2-carboxylate  (cytosol)
2. L-Lysine 2,3-aminomutase, EC 5.4.3.2
   L-Lysine <=> L-beta-Lysine  (cytosol)
   Genes: aq_454
Subsystem: Lysine degradation

1. fumarate reductase, EC 1.3.99.1
   Fumarate + Menaquinol 8 <=> Succinate + Menaquinone 8  (cytosol)
   Genes: aq_594 or (aq_655 and aq_553 and aq_594)
2. fumarate reductase, EC 1.3.99.1
   Fumarate + 2-Demethylmenaquinol 8 <=> Succinate + 2-Demethylmenaquinone 8  (cytosol)
   Genes: aq_594 or (aq_655 and aq_553 and aq_594)
Subsystem: Citric Acid Cycle

1. NADH dehydrogenase (ubiquinone-8 & 3.5 protons), EC 1.6.5.3
   NADH [cytosol] + 4.5 H+ [cytosol] + Ubiquinone-8 [cytosol] <=> NAD [cytosol] + 3.5 H+ [extracellular space] + Ubiquinol-8 [cytosol]
   Genes: aq_1317 and aq_1314 and aq_1310 and aq_1375 and aq_1322 and aq_1321 and aq_574 and aq_1315 and aq_1385 and aq_1378 and aq_1318 and aq_1383 and aq_1382 and aq_1312 and aq_573 and aq_1319 and aq_551 and aq_1379 and aq_437 and aq_1377 and aq_1320
Subsystem: Oxidoreduction of electron transfer metabolites

1. Farnesyl diphosphate:Isopentenyl diphosphate farnesyl cistransferase, EC 2.5.1.-
   Isopentenyldiphosphate + Farnesyldiphosphate => PPi + H+ + trans,trans,cis-Geranylgeranyl diphosphate  (cytosol)
   Genes: aq_1248
Subsystem: rubber biosynthesis

1. heptosyltransferase I (LPS core synthesis), EC 2.4.-.-
   3 H+ + kdo2-lipid a + ADP-L-glycero-D-manno-heptose => ADP + heptosyl-kdo2-lipidA  (cytosol)
2. heptosyltransferase II (LPS core synthesis), EC 2.-.-.-
   ADP-L-glycero-D-manno-heptose + heptosyl-kdo2-lipidA <=> ADP + heptosyl-heptosyl-kdo2-lipidA  (cytosol)
   Genes: aq_145
Subsystem: Lipid A-core biosynthesis (E. coli K-12)

1. L-cysteinylglycine dipeptidase, EC 3.4.11.1, 3.4.11.2, 3.4.11.23
   H2O + Cys-Gly <=> Glycine + L-Cysteine  (cytosol)
   Genes: aq_076 or aq_2099 or aq_1535
2. glutathione gamma-glutamylaminopeptidase, EC 2.3.2.2, 3.4.19.13
   L-Glutamate + Cys-Gly => H2O + GSH  (cytosol)
Subsystem: Glutathione metabolism

1. rxn11040, EC 1.1.1.343, 1.1.1.44
   NAD + 6-Phospho-D-gluconate <=> NADH + CO2 + D-Ribulose5-phosphate  (cytosol)
   Genes: aq_498
Subsystem: heterolactic fermentation

1. F(1)-ATPase, EC 3.6.3.14, 7.1.2.2
   ADP [cytosol] + Phosphate [cytosol] + 4 H+ [extracellular space] <=> H2O [cytosol] + ATP [cytosol] + 3 H+ [cytosol]
   Genes: aq_2041 and aq_2038 and aq_679 and aq_673 and aq_1588
Subsystem: ATP biosynthesis

1. S-adenosyl-L-methionine:uroporphyrinogen-III C-methyltransferase, EC 2.1.1.107
   S-Adenosyl-L-methionine + UroporphyrinogenIII <=> S-Adenosyl-homocysteine + H+ + Precorrin 1  (cytosol)
   Genes: aq_207
2. S-adenosyl-L-methionine:precorrin-1 C-methyltransferase, EC 2.1.1.107
   S-Adenosyl-L-methionine + Precorrin 1 <=> S-Adenosyl-homocysteine + Precorrin 2  (cytosol)
   Genes: aq_207
Subsystem: adenosylcobalamin biosynthesis II (aerobic)

1. alanine racemase, EC 5.1.1.1
   L-Alanine <=> D-Alanine  (cytosol)
   Genes: aq_1827
2. D-AlanineD-Alanine ligase (ADP-forming), EC 6.3.2.4
   ATP + 2 D-Alanine => ADP + Phosphate + H+ + Ala-Ala  (cytosol)
Subsystem: D-Alanine metabolism

1. D-lactate dehydrogenase, EC 1.1.-.-, 1.1.2.4, 1.1.5.-
   D-Lactate + Ubiquinone-8 => Pyruvate + Ubiquinol-8  (cytosol)
   Genes: aq_727
Subsystem: superpathway of methylglyoxal degradation

1. dihydronicotinamide adenine dinucleotide-coenzyme Q reductase, EC 1.6.5.2, 1.6.5.3, 1.6.5.9
   NADH + H+ + Ubiquinone-8 => NAD + Ubiquinol-8  (cytosol)
   Genes: aq_389 or aq_866
2. fumarate reductase complex (i.e. FRD, involved in anaerobic respiration, repressed in aerobic respiration), EC 1.3.5.1, 1.3.99.1
   Succinate + Ubiquinone-8 <=> Fumarate + Ubiquinol-8  (cytosol)
   Genes: aq_594 or (aq_655 and aq_553 and aq_594)
Subsystem: aerobic respiration I (cytochrome c)

1. UDP-N-acetyl-D-glucosamine:undecaprenyl-phosphate N-acetyl-D-glucosamine phosphotransferase, EC 2.7.8.33
   UDP-N-acetylglucosamine + Undecaprenylphosphate <=> UMP + Undecaprenyl diphospho N-acetyl-glucosamine  (cytosol)
   Genes: aq_519
Subsystem: enterobacterial common antigen biosynthesis

1. ATP:selenide, water phosphotransferase, EC 2.7.9.3
   H2O + ATP + Selenide <=> Phosphate + AMP + 2 H+ + Selenophosphate  (cytosol)
   Genes: aq_1030
Subsystem: Selenocompound metabolism

1. Succinate:(acceptor) oxidoreductase, EC 1.3.99.1
   Fumarate + FADH2 => FAD + Succinate + H+  (cytosol)
   Genes: aq_655 and aq_553 and aq_594
Subsystem: Carbon fixation pathways in prokaryotes

1. potassium transport out via proton antiport, EC 2.A.37.-.-
   H+ [extracellular space] + K+ [cytosol] <=> H+ [cytosol] + K+ [extracellular space]
   Genes: aq_1504 or aq_1503
Subsystem: Channel-type facilitator

1. AMID5, EC 3.5.1.4
   H2O + Acrylamide => NH3 + Acrylate  (cytosol)
   Genes: aq_103
Subsystem: Styrene degradation

1. adenylate kinase (Inorganic triphosphate)
   AMP + Triphosphate <=> ADP + PPi  (cytosol)
   Genes: aq_078
Subsystem: Nucleotide Metabolism

1. (S)-dihydroorotate:quinone oxidoreductase, EC 1.3.3.1, 1.3.5.2
   S-Dihydroorotate + Ubiquinone-8 => Orotate + Ubiquinol-8  (cytosol)
   Genes: aq_1305 and aq_046
Subsystem: superpathway of histidine, purine, and pyrimidine biosynthesis

1. Potassium uptake, EC 1.A.1.-.-
   K+ [extracellular space] <=> K+ [cytosol]
   Genes: aq_812 and aq_1013
Subsystem: Transport, Outer Membrane Porin

1. Indole-3-acetamide amidohydrolase, EC 3.5.1.4
   H2O + Indole-3-acetamide => NH3 + Indoleacetate  (cytosol)
   Genes: aq_103
Subsystem: Tryptophan metabolism

1. ATP:Sedoheptulose 7-phosphate 1-phosphotransferase, EC 2.7.1.11
   ATP + Sedoheptulose7-phosphate <=> ADP + H+ + Sedoheptulose 1,7-bisphosphate  (cytosol)
   Genes: aq_1708
Subsystem: sedoheptulose bisphosphate bypass

1. D-glucose-6-phosphate:NADP+ 1-oxidoreductase, EC 1.1.1.363, 1.1.1.49
   NADP + D-glucose-6-phosphate <=> NADPH + H+ + 6-phospho-D-glucono-1-5-lactone  (cytosol)
   Genes: aq_497
Subsystem: pentose phosphate pathway (oxidative branch) I

1. Amylomaltase (maltohexaose), EC 2.4.1.25
   Maltose + Maltohexaose <=> D-Glucose + Maltoheptaose  (cytosol)
   Genes: aq_723
Subsystem: Alternate Carbon Metabolism

1. calcium transport in/out via proton antiporter, EC 2.A.19.-.-
   Ca2+ [extracellular space] + H+ [cytosol] => Ca2+ [cytosol] + H+ [extracellular space]
Subsystem: Transport, extracellular

1. 3-isopropylmalate dehydrogenase
   NAD + 2-Isopropylmalate => NADH + CO2 + 4MOP  (cytosol)
Subsystem: Valine, leucine, and isoleucine metabolism

1. diaminopimelate dehydrogenase
   NADPH + NH3 + 2 H+ + tetrahydrodipicolinate => NADP + meso-2,6-Diaminopimelate  (cytosol)
Subsystem: Threonine and Lysine Metabolism

1. 4-Hydroxybenzaldehyde:NADP+ oxidoreductase, EC 1.2.1.7
   H2O + NADP + p-Hydroxybenzaldehyde => NADPH + 2 H+ + 4-Hydroxybenzoate  (cytosol)
Subsystem: Toluene degradation

1. (S)-3-methyl-2-oxopentanoate:NAD+ 2-oxidoreductase (CoA-methylbutanoylating), EC 1.2.1.-, 1.2.1.25
   NAD + CoA + 3MOP => NADH + CO2 + 2-Methylbutyryl-CoA  (cytosol)
Subsystem: L-isoleucine degradation I

1. trans-hexaprenyltranstransferase, EC 2.5.1.-, 2.5.1.30
   Isopentenyldiphosphate + all-trans-Hexaprenyl diphosphate => PPi + H+ + all-trans-Heptaprenyl diphosphate  (cytosol)
Subsystem: Teichoic acid biosynthesis

1. b-ketoacyl synthetase (n-C14:0)
   12 NADPH + Acetyl-CoA + 17 H+ + 6 Malonyl-CoA => 5 H2O + 12 NADP + 7 CoA + 6 CO2 + Myristic acid  (cytosol)
Subsystem: Lipids

1. 4-methyl-2-oxopentanoate:NAD+ oxidoreductase (CoA-mehtylpropanoylating), EC 1.2.1.25
   NAD + CoA + 4MOP => NADH + CO2 + Isovaleryl-CoA  (cytosol)
Subsystem: L-leucine degradation I

1. Fatty acid biosynthesis (n-C18:0)
   16 NADPH + 15 H+ + Acetoacetyl-ACP + 7 Malonyl-acyl-carrierprotein- => 8 H2O + 16 NADP + 7 CO2 + 7 ACP + Octadecanoyl-ACP  (cytosol)
Subsystem: Fatty acid synthesis

1. L-Aspartate-4-semialdehyde hydro-lyase (adding pyruvate and cyclizing), EC 4.2.1.52
   Pyruvate + L-Aspartate4-semialdehyde => 2 H2O + H+ + Dihydrodipicolinate  (cytosol)
Subsystem: L-lysine biosynthesis I

1. acyl-coenzyme A ligase, EC 6.2.1.3
   ATP + CoA + Myristic acid => PPi + AMP + H+ + Myristoyl-CoA  (cytosol)
Subsystem: long-chain fatty acid activation

1. 2-oxoglutarate synthase (rev), EC 1.2.7.3
   CO2 + H+ + Succinyl-CoA + Reducedferredoxin => CoA + 2-Oxoglutarate + Oxidizedferredoxin  (cytosol)
Subsystem: Central Metabolism